Sulfur metabolism in Acidovorax sp. KKS102
Subsystem of Path2Models BMID000000142105, a genome-scale metabolic model of Acidovorax sp. KKS102. It holds 10 reactions and 8 genes.
The model assigns no subsystems; reactions are grouped by the KEGG pathway of their KEGG reaction, so a group may be only a fragment of its pathway. Arrows are two-way because the pipeline did not curate directions.

reaction | equation | compartment | EC | gene rule | PMID
O3-acetyl-L-serine:hydrogen-sulfide 2-amino-2-carboxyethyltransferase | acetate + L-cysteine zwitterion ⇌ O-acetyl-L-serine zwitterion + hydrogen sulfide | intracellular | 2.5.1.47, 2.5.1.49, 2.5.1.65, 4.2.99.8 | C380_03565 or C380_07750 or C380_18405 | -
acetyl-CoA:L-serine O-acetyltransferase | CoA + O-acetyl-L-serine zwitterion ⇌ acetyl-CoA(4-) + L-serine | intracellular | 2.3.1.30 | C380_17620 | -
hydrogen-sulfide:NADP+ oxidoreductase | 3 H2O + 3 NADP(+) + hydrogen sulfide ⇌ 3 H(+) + 3 NADPH + HSO(3)(-) | intracellular | 1.8.1.2, 1.8.2.2 | C380_10190 | -
Taurine, 2-oxoglutarate:O2 oxidoreductase (sulfite-forming) | CO(2) + ammonioacetaldehyde + succinate(2-) + HSO(3)(-) ⇌ 2-oxoglutarate + taurine + dioxygen | intracellular | 1.14.11.17 | C380_10270 | -
adenosine 3',5'-bisphosphate,sulfite:oxidized-thioredoxin oxidoreductase (3'-phosphoadenosine-5'-phosphosulfate -forming) | H(+) + thioredoxin disulfide + adenosine 3',5'-bisphosphate + HSO(3)(-) ⇌ thioredoxin + 3'-phosphoadenosine-5'-phosphosulfate | intracellular | 1.8.4.8 | C380_10180 | -
Hydrogen-sulfide:ferredoxin oxidoreductase | 8 H(+) + 3 reduced ferredoxin + HSO(3)(-) ⇌ 3 oxidized ferredoxin + 3 H2O + hydrogen sulfide | intracellular | 1.8.7.1 | C380_10190 | -
hydrogen-sulfide:acceptor oxidoreductase | 3 H2O + hydrogen sulfide + an oxidized electron acceptor ⇌ 6 H(+) + AH2 + HSO(3)(-) | intracellular | 1.8.99.1 | C380_10190 | -
ATP:sulfate adenylyltransferase | H(+) + ATP + sulfate ⇌ diphosphate(3-) + adenosine 5'-phosphosulfate | intracellular | 2.7.7.4 | C380_10175 | -
ADP:sulfate adenylyltransferase | H(+) + sulfate + ADP ⇌ adenosine 5'-phosphosulfate + phosphate | intracellular | 2.7.7.5 | C380_10175 | -
Adenylylsulfate sulfohydrolase | H2O + adenosine 5'-phosphosulfate ⇌ 2 H(+) + AMP + sulfate | intracellular | 3.6.2.1 | C380_10175 | -

Genes: C380_10175, C380_03565, C380_07750, C380_18405, C380_17620, C380_10270, C380_10180, C380_10190